# De Novo Triacylglycerol Biosynthesis TG(i-24:0/i-17:0/13:0) (PW167908)

Organism: Bos taurus
Category: Metabolic
Propagated by homology from PW044024

## Reactions among these elements
1. Dihydroxyacetone phosphate + NADH => Glycerol 3-phosphate + NAD; catalysed by Glycerol-3-phosphate dehydrogenase [NAD(+)], cytoplasmic (GPD1)
2. Isotetracosanoyl-CoA + Glycerol 3-phosphate => Coenzyme A + LysoPA(i-24:0/0:0); catalysed by Glycerol-3-phosphate acyltransferase (GNPAT)
3. LysoPA(i-24:0/0:0) + Isoheptadecanoyl-CoA => Coenzyme A + PA(i-24:0/i-17:0); catalysed by 1-Acyl-sn-glycerol-3-phosphate acyltransferase (AGPAT1)
4. PA(i-24:0/i-17:0) + Water => DG(i-24:0/i-17:0/0:0) + Phosphate; catalysed by Phosphatidate phosphatase
5. DG(i-24:0/i-17:0/0:0) + Tridecanoyl-CoA => TG(i-24:0/i-17:0/13:0) + Coenzyme A; catalysed by Diacylglycerol O-acyltransferase

## Proteins
Glycerol-3-phosphate dehydrogenase [NAD(+)], cytoplasmic (GPD1, Q5EA88)

## Metabolites
Coenzyme A; DG(i-24:0/i-17:0/0:0); Dihydroxyacetone phosphate; Glycerol 3-phosphate; Hydrogen Ion; Isoheptadecanoyl-CoA; Isotetracosanoyl-CoA; LysoPA(i-24:0/0:0); NAD; NADH; PA(i-24:0/i-17:0); Phosphate; TG(i-24:0/i-17:0/13:0); Tridecanoyl-CoA; Water

## Summary
A triglyceride (TG, triacylglycerol, TAG, or triacylglyceride) is an ester derived from glycerol and three fatty acids. Triglycerides are the main constituents of body fat in humans and other animals, as well as vegetable fat. They are also present in the blood to enable the bidirectional transference of adipose fat and blood glucose from the liver, and are a major component of human skin oils. (Wikipedia) De novo biosynthesis of triglycerides is also known as the phosphatidic acid pathway, and it is mainly associated with the liver and adipose tissue. All membrane-localized enzymes are coloured dark green in the image. First, dihydroxyacetone phosphate (or glycerone phosphate) from glycolysis is used by the cytosolic enzyme glycerol-3-phosphate dehydrogenase [NAD(+)] to synthesize sn-glycerol 3-phosphate. Second, the mitochondrial outer membrane enzyme glycerol-3-phosphate acyltransferase esterifies an acyl-group to the sn-1 position of sn-glycerol 3-phosphate to form 1-acyl-sn-glycerol 3-phosphate (lysophosphatidic acid or LPA). The next three steps are localized to the endoplasmic reticulum membrane. The enzyme 1-acyl-sn-glycerol-3-phosphate acyltransferase converts LPA into phosphatidic acid (1,2-diacyl-sn-glycerol 3-phosphate) by esterifying an acyl-group to the sn-2 position of the glycerol backbone. Next, magnesium-dependent phosphatidate phosphatase catalyzes the conversion of phosphatidic acid into diacylglycerol. Last, the enzyme diacylglycerol O-acyltransferase synthesizes triacylglycerol from diacylglycerol and a fatty acyl-CoA.